One subsystem of Model Exported from COBRA Toolbox (lzh0321/dMORP-different-pH), a genome-scale metabolic model of an organism or community that the file does not name: 1529 reactions and 554 genes (part 10 of 11).

reaction | equation | compartment | EC | gene rule | PMID
(2S)-2-isopropylmalate hydro-lyase (2-isopropylmaleate-forming);AT2G43090.1 | 3-Isopropylmalate [cytoplasm] + 0.108232 prot-A0A8B4BRP3 [unknownCompartment3] + 0.248703 prot-A0A8B4BUI1 [unknownCompartment3] → 2-Isopropylmalate [cytoplasm] | several | - | SAMN02745208_00703 and SAMN02745208_00704 | -
a-galactosidase (stachyose) | H2O [cytoplasm] + Stachyose [cytoplasm] + 0.00301635 prot-A0A8B4BWV9 [unknownCompartment3] → Galactose [cytoplasm] + Melitose [cytoplasm] | several | - | SAMN02745208_02422 | -
Raffinose galactohydrolase | H2O [cytoplasm] + Melitose [cytoplasm] + 0.00301635 prot-A0A8B4BWV9 [unknownCompartment3] → Galactose [cytoplasm] + Sucrose [cytoplasm] | several | - | SAMN02745208_02422 | -
rxn03838 | H2O [cytoplasm] + Manninotriose [cytoplasm] + 0.00301635 prot-A0A8B4BWV9 [unknownCompartment3] → Galactose [cytoplasm] + Melibiose [cytoplasm] | several | - | SAMN02745208_02422 | -
alpha-D-Glucoside glucohydrolase | H2O [cytoplasm] + Melibiose [cytoplasm] + 0.0216516 prot-A0A8B4BWV9 [unknownCompartment3] → Galactose [cytoplasm] + Glucose [cytoplasm] | several | - | SAMN02745208_02422 | -
alpha,alpha-Trehalose-6-phosphate phosphoglucohydrolase | H2O [cytoplasm] + Trehalose-6-phosphate [cytoplasm] + 3.28903 prot-A0A8B4BUL3 [unknownCompartment3] → Glucose [cytoplasm] + Glucose-6-phosphate [cytoplasm] | several | - | SAMN02745208_00983 | -
6-Phospho-beta-D-glucosyl-(1,4)-D-gluxose glucohydrolase | Cellobiose-6-phosphate [cytoplasm] + H2O [cytoplasm] + 0.0786097 prot-A0A8B4BZH3 [unknownCompartment3] → Glucose [cytoplasm] + Glucose-6-phosphate [cytoplasm] | several | - | SAMN02745208_03040 | -
Maltose:orthophosphate 1-beta-D-glucosyltransferase | Maltose [cytoplasm] + Phosphate [cytoplasm] + 1.4137 prot-A0A8B4BW21 [unknownCompartment3] → Glucose [cytoplasm] + Glucose-1-phosphate [cytoplasm] | several | - | SAMN02745208_02236 | -
Maltose:orthophosphate 1-beta-D-glucosyltransferase | Maltose [cytoplasm] + Phosphate [cytoplasm] + 1.40116 prot-A0A8B4BT56 [unknownCompartment3] → Glucose [cytoplasm] + Glucose-1-phosphate [cytoplasm] | several | - | SAMN02745208_01217 | -
myo-Inositol 1-phosphate phosphahydrolase | H2O [cytoplasm] + Inositol-1-phosphate [cytoplasm] + 0.0310427 prot-A0A8B4BQ27 [unknownCompartment3] → L-Inositol [cytoplasm] + Phosphate [cytoplasm] | several | - | SAMN02745208_00420 | -
myo-Inositol 4-phosphate phosphahydrolase | H2O [cytoplasm] + Inositol-4-phosphate [cytoplasm] + 0.0310427 prot-A0A8B4BQ27 [unknownCompartment3] → L-Inositol [cytoplasm] + Phosphate [cytoplasm] | several | - | SAMN02745208_00420 | -
1D-myo-Inositol 3-phosphate phosphahydrolase | H2O [cytoplasm] + Inositol-3-phosphate [cytoplasm] + 0.0310427 prot-A0A8B4BQ27 [unknownCompartment3] → L-Inositol [cytoplasm] + Phosphate [cytoplasm] | several | - | SAMN02745208_00420 | -
hydrogen-peroxide:hydrogen-peroxide oxidoreductase | 2 H2O2 [cytoplasm] + 1.12313e-05 prot-A0A8B4BWY9 [unknownCompartment3] → 2 H2O [cytoplasm] + O2 [cytoplasm] | several | - | SAMN02745208_02754 | -
Propinol adenylate:CoA ligase (AMP-forming) | CoA [cytoplasm] + Propinol-adenylate [cytoplasm] + 0.113387 prot-A0A8B4BT27 [unknownCompartment3] → AMP [cytoplasm] + Propanoyl-CoA [cytoplasm] | several | - | SAMN02745208_00170 | -
Propinol adenylate:CoA ligase (AMP-forming) | CoA [cytoplasm] + Propinol-adenylate [cytoplasm] + 0.124137 prot-A0A8B4BT58 [unknownCompartment3] → AMP [cytoplasm] + Propanoyl-CoA [cytoplasm] | several | - | SAMN02745208_00201 | -
Propanoate:CoA ligase (AMP-forming) | PPi [cytoplasm] + Propinol-adenylate [cytoplasm] + 0.00174784 prot-A0A8B4BT27 [unknownCompartment3] → ATP [cytoplasm] + Propanoate [cytoplasm] | several | - | SAMN02745208_00170 | -
ATP:acetate phosphotransferase | ATP [cytoplasm] + Propanoate [cytoplasm] + 0.00802889 prot-A0A8B4BSN4 [unknownCompartment3] → ADP [cytoplasm] + Propanoyl-phosphate [cytoplasm] | several | - | SAMN02745208_00163 | -
ATP:acetate phosphotransferase | ATP [cytoplasm] + Propanoate [cytoplasm] + 0.00829315 prot-A0A8B4BUC1 [unknownCompartment3] → ADP [cytoplasm] + Propanoyl-phosphate [cytoplasm] | several | - | SAMN02745208_00881 | -
propionyl-CoA synthetase;propanoate:CoA ligase (AMP-forming);propionate-CoA ligase | ATP [cytoplasm] + CoA [cytoplasm] + Propanoate [cytoplasm] + 0.391184 prot-A0A8B4BT27 [unknownCompartment3] → AMP [cytoplasm] + PPi [cytoplasm] + Propanoyl-CoA [cytoplasm] | several | - | SAMN02745208_00170 | -
Propanoate:CoA ligase (AMP-forming) | PPi [cytoplasm] + Propinol-adenylate [cytoplasm] + 0.00191356 prot-A0A8B4BT58 [unknownCompartment3] → ATP [cytoplasm] + Propanoate [cytoplasm] | several | - | SAMN02745208_00201 | -
Carbonic acid hydro-lyase (reversible) | CO2 [cytoplasm] + H2O [cytoplasm] + 1.32222e-06 prot-A0A8B4BV40 [unknownCompartment3] → H2CO3 [cytoplasm] | several | - | SAMN02745208_01925 | -
ATP:sulfate adenylyltransferase | ATP [cytoplasm] + Sulfate [cytoplasm] + 0.331844 prot-A0A8B4BWK9 [unknownCompartment3] → APS [cytoplasm] + PPi [cytoplasm] | several | - | SAMN02745208_02406 | -
ATP:adenylylsulfate 3-phosphotransferase | APS [cytoplasm] + ATP [cytoplasm] + 1.47652 prot-A0A8B4BY12 [unknownCompartment3] → 3-phosphoadenylylsulfate [cytoplasm] + ADP [cytoplasm] | several | - | SAMN02745208_02407 | -
1-Acyl-sn-glycero-3-phosphoethanolamine aldehydohydrolase | 1-Acyl-sn-glycero-3-phosphoethanolamine [cytoplasm] + H2O [cytoplasm] + 0.00433741 prot-A0A8B4BQW9 [unknownCompartment3] → Fatty-acid [cytoplasm] + Glycerophosphoethanolamine [cytoplasm] | several | - | SAMN02745208_00240 | -
phosphatidylcholine acylhydrolase (reversible) | 2 Fatty-acid [cytoplasm] + Glycerophosphocholine [cytoplasm] + 0.00433741 prot-A0A8B4BQW9 [unknownCompartment3] → H+ [cytoplasm] + 2 H2O [cytoplasm] + Phosphatidylcholine [cytoplasm] | several | - | SAMN02745208_00240 | -
phosphatidylcholine acylhydrolase | H+ [cytoplasm] + 2 H2O [cytoplasm] + Phosphatidylcholine [cytoplasm] + 0.00433741 prot-A0A8B4BQW9 [unknownCompartment3] → 2 Fatty-acid [cytoplasm] + Glycerophosphocholine [cytoplasm] | several | - | SAMN02745208_00240 | -
1-Acyl-sn-glycero-3-phosphocholine acylhydrolase (reversible) | Fatty-acid [cytoplasm] + Glycerophosphocholine [cytoplasm] + 0.00433741 prot-A0A8B4BQW9 [unknownCompartment3] → 1-Acyl-sn-glycero-3-phosphocholine [cytoplasm] + H2O [cytoplasm] | several | - | SAMN02745208_00240 | -
1-Acyl-sn-glycero-3-phosphocholine acylhydrolase | 1-Acyl-sn-glycero-3-phosphocholine [cytoplasm] + H2O [cytoplasm] + 0.00433741 prot-A0A8B4BQW9 [unknownCompartment3] → Fatty-acid [cytoplasm] + Glycerophosphocholine [cytoplasm] | several | - | SAMN02745208_00240 | -
sn-Glycero-3-phosphocholine glycerophosphohydrolase | Glycerophosphocholine [cytoplasm] + H2O [cytoplasm] + 2.60043 prot-A0A8B4BXC1 [unknownCompartment3] → Choline [cytoplasm] + Glycerol-3-phosphate [cytoplasm] | several | - | SAMN02745208_02900 | -
sn-Glycero-3-phosphocholine glycerophosphohydrolase | Glycerophosphocholine [cytoplasm] + H2O [cytoplasm] + 2.78559 prot-A0A8B4BX32 [unknownCompartment3] → Choline [cytoplasm] + Glycerol-3-phosphate [cytoplasm] | several | - | SAMN02745208_02495 | -
sn-Glycero-3-phosphocholine glycerophosphohydrolase | Glycerophosphocholine [cytoplasm] + H2O [cytoplasm] + 2.43932 prot-A0A8B4BTX7 [unknownCompartment3] → Choline [cytoplasm] + Glycerol-3-phosphate [cytoplasm] | several | - | SAMN02745208_01516 | -
sn-Glycero-3-phosphoethanolamine glycerophosphohydrolase | Glycerophosphoethanolamine [cytoplasm] + H2O [cytoplasm] + 7.5649 prot-A0A8B4BXC1 [unknownCompartment3] → Ethanolamine [cytoplasm] + Glycerol-3-phosphate [cytoplasm] | several | - | SAMN02745208_02900 | -
sn-Glycero-3-phosphoethanolamine glycerophosphohydrolase | Glycerophosphoethanolamine [cytoplasm] + H2O [cytoplasm] + 8.10354 prot-A0A8B4BX32 [unknownCompartment3] → Ethanolamine [cytoplasm] + Glycerol-3-phosphate [cytoplasm] | several | - | SAMN02745208_02495 | -
sn-Glycero-3-phosphoethanolamine glycerophosphohydrolase | Glycerophosphoethanolamine [cytoplasm] + H2O [cytoplasm] + 7.09621 prot-A0A8B4BTX7 [unknownCompartment3] → Ethanolamine [cytoplasm] + Glycerol-3-phosphate [cytoplasm] | several | - | SAMN02745208_01516 | -
ATP:AMP phosphotransferase | AMP [cytoplasm] + ATP [cytoplasm] + 0.00759775 prot-A0A8B4BUX5 [unknownCompartment3] → 2 ADP [cytoplasm] | several | - | SAMN02745208_01696 | -
ATP:AMP phosphotransferase (reversible) | 2 ADP [cytoplasm] + 0.0170683 prot-A0A8B4BUX5 [unknownCompartment3] → AMP [cytoplasm] + ATP [cytoplasm] | several | - | SAMN02745208_01696 | -
ATP:nucleoside-diphosphate phosphatransferase | ATP [cytoplasm] + GDP [cytoplasm] + 0.0022133 prot-A0A8B4BQQ2 [unknownCompartment3] → ADP [cytoplasm] + GTP [cytoplasm] | several | - | SAMN02745208_00336 | -
ATP:nucleoside-diphosphate phosphatransferase (reversible) | ADP [cytoplasm] + GTP [cytoplasm] + 0.0934154 prot-A0A8B4BQQ2 [unknownCompartment3] → ATP [cytoplasm] + GDP [cytoplasm] | several | - | SAMN02745208_00336 | -
ATP:(d)GMP phosphotransferase (reversible) | ADP [cytoplasm] + GDP [cytoplasm] + 0.00435074 prot-A0A8B4BVN9 [unknownCompartment3] → ATP [cytoplasm] + GMP [cytoplasm] | several | - | SAMN02745208_02225 | -
ATP:GTP 3-pyrophosphotransferase | ATP [cytoplasm] + GTP [cytoplasm] + 0.184 prot-A0A8B4BT95 [unknownCompartment3] → AMP [cytoplasm] + Guanosine-5-triphosphate-3-diphosphate [cytoplasm] | several | - | SAMN02745208_01260 | -
ADPribose ribophosphohydrolase | ADPribose [cytoplasm] + H2O [cytoplasm] + 0.0484354 prot-A0A8B4BUZ3 [unknownCompartment3] → AMP [cytoplasm] + Ribose-5-phosphate [cytoplasm] | several | - | SAMN02745208_01408 | -
XTP pyrophosphohydrolase | H2O [cytoplasm] + XTP [cytoplasm] + 0.00595804 prot-A0A8B4BW58 [unknownCompartment3] → PPi [cytoplasm] + XMP [cytoplasm] | several | - | SAMN02745208_01592 | -
2,3-Cyclic AMP 3-nucleotidohydrolase | 2-3-Cyclic-AMP [cytoplasm] + H2O [cytoplasm] + 0.164093 prot-A0A8B4BVI2 [unknownCompartment3] → 3-AMP [cytoplasm] | several | - | SAMN02745208_01915 | -
adenosine 3'-phosphate phosphohydrolase | 3-AMP [cytoplasm] + H2O [cytoplasm] + 1.07407 prot-A0A8B4BVI2 [unknownCompartment3] → Adenosine [cytoplasm] + Phosphate [cytoplasm] | several | - | SAMN02745208_01915 | -
adenosine 3'-phosphate phosphohydrolase | 3-AMP [cytoplasm] + H2O [cytoplasm] + 1.54197 prot-A0A8B4BX33 [unknownCompartment3] → Adenosine [cytoplasm] + Phosphate [cytoplasm] | several | - | SAMN02745208_02336 | -
2,3-Cyclic AMP 3-nucleotidohydrolase | 2-3-Cyclic-AMP [cytoplasm] + H2O [cytoplasm] + 0.235579 prot-A0A8B4BX33 [unknownCompartment3] → 3-AMP [cytoplasm] | several | - | SAMN02745208_02336 | -
2,3-Cyclic GMP 3-nucleotidohydrolase | 2-3-Cyclic-GMP [cytoplasm] + H2O [cytoplasm] + 0.164093 prot-A0A8B4BVI2 [unknownCompartment3] → 3-GMP [cytoplasm] | several | - | SAMN02745208_01915 | -
Guanosine 3'-phosphate phosphohydrolase | 3-GMP [cytoplasm] + H2O [cytoplasm] + 1.07407 prot-A0A8B4BVI2 [unknownCompartment3] → Guanosine [cytoplasm] + Phosphate [cytoplasm] | several | - | SAMN02745208_01915 | -
Guanosine 3'-phosphate phosphohydrolase | 3-GMP [cytoplasm] + H2O [cytoplasm] + 1.54197 prot-A0A8B4BX33 [unknownCompartment3] → Guanosine [cytoplasm] + Phosphate [cytoplasm] | several | - | SAMN02745208_02336 | -
2,3-Cyclic GMP 3-nucleotidohydrolase | 2-3-Cyclic-GMP [cytoplasm] + H2O [cytoplasm] + 0.235579 prot-A0A8B4BX33 [unknownCompartment3] → 3-GMP [cytoplasm] | several | - | SAMN02745208_02336 | -
ATP:nucleoside-diphosphate phosphatransferase | ATP [cytoplasm] + UDP [cytoplasm] + 0.0022133 prot-A0A8B4BQQ2 [unknownCompartment3] → ADP [cytoplasm] + UTP [cytoplasm] | several | - | SAMN02745208_00336 | -
ATP:UMP phosphotransferase (reversible) | ADP [cytoplasm] + UDP [cytoplasm] + 0.013303 prot-A0A8B4BS82 [unknownCompartment3] → ATP [cytoplasm] + UMP [cytoplasm] | several | - | SAMN02745208_00101 | -
ATP:CMP phosphotransferase | ATP [cytoplasm] + CMP [cytoplasm] + 0.0693851 prot-A0A8B4BT32 [unknownCompartment3] → ADP [cytoplasm] + CDP [cytoplasm] | several | - | SAMN02745208_00350 | -
2,3-Cyclic UMP 3-nucleotidohydrolase | 2-3-Cyclic-UMP [cytoplasm] + H2O [cytoplasm] + 0.164093 prot-A0A8B4BVI2 [unknownCompartment3] → 3-UMP [cytoplasm] | several | - | SAMN02745208_01915 | -
Uridine 3'-monophosphate phosphohydrolase | 3-UMP [cytoplasm] + H2O [cytoplasm] + 1.07407 prot-A0A8B4BVI2 [unknownCompartment3] → Phosphate [cytoplasm] + Uridine [cytoplasm] | several | - | SAMN02745208_01915 | -
Uridine 3'-monophosphate phosphohydrolase | 3-UMP [cytoplasm] + H2O [cytoplasm] + 1.54197 prot-A0A8B4BX33 [unknownCompartment3] → Phosphate [cytoplasm] + Uridine [cytoplasm] | several | - | SAMN02745208_02336 | -
2,3-Cyclic UMP 3-nucleotidohydrolase | 2-3-Cyclic-UMP [cytoplasm] + H2O [cytoplasm] + 0.235579 prot-A0A8B4BX33 [unknownCompartment3] → 3-UMP [cytoplasm] | several | - | SAMN02745208_02336 | -
2,3-Cyclic CMP 3-nucleotidohydrolase | 2-3-Cyclic-CMP [cytoplasm] + H2O [cytoplasm] + 0.164093 prot-A0A8B4BVI2 [unknownCompartment3] → 3-CMP [cytoplasm] | several | - | SAMN02745208_01915 | -
adenosine 3'-phosphate phosphohydrolase | 3-CMP [cytoplasm] + H2O [cytoplasm] + 1.07407 prot-A0A8B4BVI2 [unknownCompartment3] → Cytidine [cytoplasm] + Phosphate [cytoplasm] | several | - | SAMN02745208_01915 | -
adenosine 3'-phosphate phosphohydrolase | 3-CMP [cytoplasm] + H2O [cytoplasm] + 1.54197 prot-A0A8B4BX33 [unknownCompartment3] → Cytidine [cytoplasm] + Phosphate [cytoplasm] | several | - | SAMN02745208_02336 | -
2,3-Cyclic CMP 3-nucleotidohydrolase | 2-3-Cyclic-CMP [cytoplasm] + H2O [cytoplasm] + 0.235579 prot-A0A8B4BX33 [unknownCompartment3] → 3-CMP [cytoplasm] | several | - | SAMN02745208_02336 | -
p-cumic alcohol:NAD+ oxidoreductase | Betaine-aldehyde [cytoplasm] + H2O [cytoplasm] + NAD [cytoplasm] + 0.00651872 prot-A0A8B4BTY1 [unknownCompartment3] → BET [cytoplasm] + 2 H+ [cytoplasm] + NADH [cytoplasm] | several | - | SAMN02745208_00509 | -
p-cumic alcohol:NAD+ oxidoreductase | Betaine-aldehyde [cytoplasm] + H2O [cytoplasm] + NAD [cytoplasm] + 0.0529438 prot-A0A8B4BWS1 [unknownCompartment3] → BET [cytoplasm] + 2 H+ [cytoplasm] + NADH [cytoplasm] | several | - | SAMN02745208_02379 | -
Imidazole acetaldehyde:NAD+ oxidoreductase | H2O [cytoplasm] + Imidazole-acetaldehyde [cytoplasm] + NAD [cytoplasm] + 0.0608854 prot-A0A8B4BWS1 [unknownCompartment3] → 4-Imidazoleacetate [cytoplasm] + H+ [cytoplasm] + NADH [cytoplasm] | several | - | SAMN02745208_02379 | -
ATP:thiamin pyrophosphotransferase | ATP [cytoplasm] + Thiamin [cytoplasm] + 100.161 prot-A0A8B4BWU2 [unknownCompartment3] → AMP [cytoplasm] + TPP [cytoplasm] | several | - | SAMN02745208_02214 | -
Thiamin hydrolase | H2O [cytoplasm] + Thiamin [cytoplasm] + 1.8216 prot-A0A8B4BWR8 [unknownCompartment3] → 4-Methyl-5-2-hydroxyethyl-thiazole [cytoplasm] + H+ [cytoplasm] + Toxopyrimidine [cytoplasm] | several | - | SAMN02745208_02182 | -
ATP:4-methyl-5-(2-hydroxyethyl)-thiazole 2-phosphotransferase | 4-Methyl-5-2-hydroxyethyl-thiazole [cytoplasm] + ATP [cytoplasm] + 1.87883 prot-A0A8B4BXU3 [unknownCompartment3] → 4-Methyl-5-2-phosphoethyl-thiazole [cytoplasm] + ADP [cytoplasm] | several | - | SAMN02745208_02969 | -
2-Methyl-4-amino-5-hydroxymethylpyrimidine-diphosphate:4-methyl-5- | 4-Amino-2-methyl-5-diphosphomethylpyrimidine [cytoplasm] + 4-Methyl-5-2-phosphoethyl-thiazole [cytoplasm] + H+ [cytoplasm] + 16.338 prot-A0A8B4BY50 [unknownCompartment3] → PPi [cytoplasm] + Thiamine-phosphate [cytoplasm] | several | - | SAMN02745208_02967 | -
ATP:4-amino-5-hydroxymethyl-2-methylpyrimidine 5-phosphotransferase | ATP [cytoplasm] + Toxopyrimidine [cytoplasm] + 18.345 prot-A0A8B4BYH5 [unknownCompartment3] → 4-Amino-5-phosphomethyl-2-methylpyrimidine [cytoplasm] + ADP [cytoplasm] | several | - | SAMN02745208_02968 | -
ATP:4-amino-2-methyl-5-phosphomethylpyrimidine phosphotransferase | 4-Amino-5-phosphomethyl-2-methylpyrimidine [cytoplasm] + ATP [cytoplasm] + 112.69 prot-A0A8B4BYH5 [unknownCompartment3] → 4-Amino-2-methyl-5-diphosphomethylpyrimidine [cytoplasm] + ADP [cytoplasm] | several | - | SAMN02745208_02968 | -
thiamine phosphate synthase;thiamine-phosphate diphosphorylase | 2-(2-Carboxy-4-methylthiazol-5-yl)ethyl-phosphate [cytoplasm] + 4-Amino-2-methyl-5-diphosphomethylpyrimidine [cytoplasm] + H+ [cytoplasm] + 0.992438 prot-A0A8B4BY50 [unknownCompartment3] → CO2 [cytoplasm] + PPi [cytoplasm] + Thiamine-phosphate [cytoplasm] | several | - | SAMN02745208_02967 | -
aminopyrimidine aminohydrolase;aminomethylpyrimidine amidohydrolase;thiaminase II (reversible) | NH3 [cytoplasm] + Toxopyrimidine [cytoplasm] + 1.8216 prot-A0A8B4BWR8 [unknownCompartment3] → 4-Amino-5-aminomethyl-2-methylpyrimidine [cytoplasm] + H2O [cytoplasm] | several | - | SAMN02745208_02182 | -
aminopyrimidine aminohydrolase;aminomethylpyrimidine amidohydrolase;thiaminase II | 4-Amino-5-aminomethyl-2-methylpyrimidine [cytoplasm] + H2O [cytoplasm] + 2932.78 prot-A0A8B4BWR8 [unknownCompartment3] → NH3 [cytoplasm] + Toxopyrimidine [cytoplasm] | several | - | SAMN02745208_02182 | -
GTP 7,8-8,9-dihydrolase (pyrophosphate-forming) | GTP [cytoplasm] + 3 H2O [cytoplasm] + 0.0280787 prot-A0A8B4BWN7 [unknownCompartment3] → 2-5-Diamino-6-(5-phosphoribosylamino)-4-pyrimidineone [cytoplasm] + Formate [cytoplasm] + PPi [cytoplasm] | several | - | SAMN02745208_01806 | -
2,5-Diamino-6-hydroxy-4-(5-phosphoribosylamino)-pyrimidine | 2-5-Diamino-6-(5-phosphoribosylamino)-4-pyrimidineone [cytoplasm] + H2O [cytoplasm] + 0.231424 prot-A0A8B4BVX4 [unknownCompartment3] → 5-Amino-6-5-phosphoribosylaminouracil [cytoplasm] + NH3 [cytoplasm] | several | - | SAMN02745208_01808 | -
5-amino-6-(5-phosphoribitylamino)uracil:NADP+ 1-oxidoreductase (reversible) | 5-Amino-6-5-phosphoribosylaminouracil [cytoplasm] + H+ [cytoplasm] + NADPH [cytoplasm] + 0.231424 prot-A0A8B4BVX4 [unknownCompartment3] → 5-Amino-6-5-phosphoribitylaminouracil [cytoplasm] + NADP [cytoplasm] | several | - | SAMN02745208_01808 | -
5-amino-6-(5-phosphoribitylamino)uracil:NADP+ 1-oxidoreductase | 5-Amino-6-5-phosphoribitylaminouracil [cytoplasm] + NADP [cytoplasm] + 0.208258 prot-A0A8B4BVX4 [unknownCompartment3] → 5-Amino-6-5-phosphoribosylaminouracil [cytoplasm] + H+ [cytoplasm] + NADPH [cytoplasm] | several | - | SAMN02745208_01808 | -
R0522 | 5-Amino-6-5-phosphoribitylaminouracil [cytoplasm] + H2O [cytoplasm] + 3.01012 prot-A0A8B4BSS1 [unknownCompartment3] → 4-1-D-Ribitylamino-5-aminouracil [cytoplasm] + Phosphate [cytoplasm] | several | - | SAMN02745208_00484 | -
O-Phospho-4-hydroxy-L-threonine phospho-lyase (adding water) | 4-(Phosphonooxy)-L-Threonine [cytoplasm] + H2O [cytoplasm] + 0.00255474 prot-A0A8B4BSW4 [unknownCompartment3] → 4-Hydroxy-L-Threonine [cytoplasm] + Phosphate [cytoplasm] | several | - | SAMN02745208_01355 | -
ATP:NAD+ 2-phosphotransferase | ATP [cytoplasm] + NAD [cytoplasm] + 0.0208452 prot-A0A8B4BTP0 [unknownCompartment3] → ADP [cytoplasm] + NADP [cytoplasm] | several | - | SAMN02745208_00844 | -
GTP 7,8-8,9-dihydrolase | GTP [cytoplasm] + H2O [cytoplasm] + 174.751 prot-A0A8B4BTN5 [unknownCompartment3] → 7-8-Dihydroneopterin-3-triphosphate [cytoplasm] + Formate [cytoplasm] | several | - | SAMN02745208_00621 | -
GTP 7,8-8,9-dihydrolase | GTP [cytoplasm] + H2O [cytoplasm] + 174.751 prot-A0A8B4BTN5 [unknownCompartment3] → Formamidopyrimidine-nucleoside-triphosphate [cytoplasm] | several | - | SAMN02745208_00621 | -
ATP:cobinamide Cobeta-adenosyltransferase | ATP [cytoplasm] + Cobinamide [cytoplasm] + H+ [cytoplasm] + 0.0189871 prot-A0A8B4C0L9 [unknownCompartment3] → Adenosyl-cobinamide [cytoplasm] + Triphosphate [cytoplasm] | several | - | SAMN02745208_02801 | -
R0608 | H2O [cytoplasm] + PPi [cytoplasm] + 0.00149165 prot-A0A8B4BRY1 [unknownCompartment3] → 2 Phosphate [cytoplasm] | several | - | SAMN02745208_01069 | -
R0608 | H2O [cytoplasm] + PPi [cytoplasm] + 0.00107728 prot-A0A8B4BT00 [unknownCompartment3] → 2 Phosphate [cytoplasm] | several | - | SAMN02745208_00565 | -
ferroxidase | 4 Fe2+ [cytoplasm] + 4 H+ [cytoplasm] + O2 [cytoplasm] + 3.76918 prot-A0A8B4BR00 [unknownCompartment3] → 4 Fe3+ [cytoplasm] + 2 H2O [cytoplasm] | several | - | SAMN02745208_00789 | -
NADP-dependent formate dehydrogenase (reversible) | CO2 [cytoplasm] + H+ [cytoplasm] + NADPH [cytoplasm] + 0.317533 prot-A0A8B4BUM6 [unknownCompartment3] → Formate [cytoplasm] + NADP [cytoplasm] | several | - | SAMN02745208_01810 | -
5-oxoprolinase;5-oxo-L-prolinase | 5-Oxoproline [cytoplasm] + ATP [cytoplasm] + 2 H2O [cytoplasm] + 64.9668 prot-A0A8B4BSE4 [unknownCompartment3] → ADP [cytoplasm] + L-Glutamate [cytoplasm] + Phosphate [cytoplasm] | several | - | SAMN02745208_01184 | -
alpha-ketoglutarate semialdehyde dehydrogenase;2,5-dioxovalerate dehydrogenase;2,5-dioxopentanoate dehydrogenase;alpha-ketoglutaric semialdehyde dehydrogenase | 2-5-Dioxopentanoate [cytoplasm] + H2O [cytoplasm] + NADP [cytoplasm] + 0.0741751 prot-A0A8B4BWS1 [unknownCompartment3] → 2-Oxoglutarate [cytoplasm] + H+ [cytoplasm] + NADPH [cytoplasm] | several | - | SAMN02745208_02379 | -
guanosine-3',5'-bis(diphosphate) 3'-diphosphatase | Guanosine-3-diphosphate-5-diphosphate [cytoplasm] + H2O [cytoplasm] + 7.78935 prot-A0A8B4BT95 [unknownCompartment3] → GDP [cytoplasm] + PPi [cytoplasm] | several | - | SAMN02745208_01260 | -
3-phospho-L-serine phosphatase;3-phosphoserine phosphatase;L-3-phosphoserine phosphatase | H2O [cytoplasm] + O-Phospho-L-serine [cytoplasm] + 65.2503 prot-A0A8B4BQC0 [unknownCompartment3] → L-Serine [cytoplasm] + Phosphate [cytoplasm] | several | - | SAMN02745208_00215 | -
3-phospho-L-serine phosphatase;3-phosphoserine phosphatase;L-3-phosphoserine phosphatase | H2O [cytoplasm] + O-Phospho-L-serine [cytoplasm] + 33.837 prot-A0A8B4BYU1 [unknownCompartment3] → L-Serine [cytoplasm] + Phosphate [cytoplasm] | several | - | SAMN02745208_02627 | -
3-phospho-L-serine phosphatase;3-phosphoserine phosphatase;L-3-phosphoserine phosphatase | H2O [cytoplasm] + O-Phospho-L-serine [cytoplasm] + 59.388 prot-A0A8B4BX58 [unknownCompartment3] → L-Serine [cytoplasm] + Phosphate [cytoplasm] | several | - | SAMN02745208_02623 | -
RXN-14189 | H2O2 [cytoplasm] + Methanol [cytoplasm] + 5.61563e-06 prot-A0A8B4BWY9 [unknownCompartment3] → Formaldehyde [cytoplasm] + 2 H2O [cytoplasm] | several | - | SAMN02745208_02754 | -
sarcosine oxidase | H2O [cytoplasm] + O2 [cytoplasm] + Sarcosine [cytoplasm] + 0.113674 prot-A0A8B4BW05 [unknownCompartment3] → Formaldehyde [cytoplasm] + Glycine [cytoplasm] + H2O2 [cytoplasm] | several | - | SAMN02745208_02377 | -
3-aminopropanal dehydrogenase | 3-Aminopropanal [cytoplasm] + H2O [cytoplasm] + NAD [cytoplasm] + 0.243624 prot-A0A8B4BTY1 [unknownCompartment3] → H+ [cytoplasm] + NADH [cytoplasm] + beta-Alanine [cytoplasm] | several | - | SAMN02745208_00509 | -
biotin-ATP ligase | ATP [cytoplasm] + Biotin [cytoplasm] + 2.22617e-05 prot-A0A8B4BSC3 [unknownCompartment3] → Biotinyl-5 [cytoplasm] + PPi [cytoplasm] | several | - | SAMN02745208_00311 | -
5'-methylthioadenosine nucleosidase;MTA nucleosidase | 5-Methylthioadenosine [cytoplasm] + H2O [cytoplasm] + 0.338625 prot-A0A8B4BRX7 [unknownCompartment3] → 5-Methylthio-D-ribose [cytoplasm] + Adenine [cytoplasm] | several | - | SAMN02745208_00806 | -
(S)-3-hydroxyacyl-CoA:NAD+ oxidoreductase;3S-hydroxyacyl-CoA dehydrogenase;Hydroxyacyl-coenzyme A dehydrogenase, mitochondrial;3-hydroxyacyl-CoA dehydrogenase;3-hydroxyacyl-CoA dehydrogenase type-2 | (3S)-3-Hydroxyacyl-CoA [cytoplasm] + NAD [cytoplasm] + 0.000194335 prot-A0A8B4BW45 [unknownCompartment3] → 3-Oxoacyl-CoA [cytoplasm] + H+ [cytoplasm] + NADH [cytoplasm] | several | - | SAMN02745208_02428 | -
(S)-3-hydroxyacyl-CoA:NAD+ oxidoreductase;3S-hydroxyacyl-CoA dehydrogenase;Hydroxyacyl-coenzyme A dehydrogenase, mitochondrial;3-hydroxyacyl-CoA dehydrogenase;3-hydroxyacyl-CoA dehydrogenase type-2 | (3S)-3-Hydroxyacyl-CoA [cytoplasm] + NAD [cytoplasm] + 0.000532723 prot-A0A8B4BV79 [unknownCompartment3] → 3-Oxoacyl-CoA [cytoplasm] + H+ [cytoplasm] + NADH [cytoplasm] | several | - | SAMN02745208_01977 | -
pyridoxal kinase;pyridoxamine kinase | ATP [cytoplasm] + Pyridoxamine [cytoplasm] + 0.0643679 prot-A0A8B4BVI3 [unknownCompartment3] → ADP [cytoplasm] + Pyridoxamine-phosphate [cytoplasm] | several | - | SAMN02745208_02072 | -
4-nitrophenyl phosphate phosphatase;nitrophenyl phosphatase | 4-Nitrophenyl-phosphate [cytoplasm] + H2O [cytoplasm] + 0.0720087 prot-A0A8B4BVQ1 [unknownCompartment3] → 4-Nitrophenol [cytoplasm] + Phosphate [cytoplasm] | several | - | SAMN02745208_01996 | -
indoleacetamide hydrolase;indole-3-acetamide amidohydrolase;indole-3-acetamide amidase | H2O [cytoplasm] + Indole-3-acetamide [cytoplasm] + 0.00141002 prot-A0A8B4BS83 [unknownCompartment3] → Indole-3-acetate [cytoplasm] + NH3 [cytoplasm] | several | - | SAMN02745208_00898 | -
indoleacetamide hydrolase;indole-3-acetamide amidohydrolase;indole-3-acetamide amidase | H2O [cytoplasm] + Indole-3-acetamide [cytoplasm] + 0.0020647 prot-A0A8B4BWF5 [unknownCompartment3] → Indole-3-acetate [cytoplasm] + NH3 [cytoplasm] | several | - | SAMN02745208_01362 | -
indoleacetamide hydrolase;indole-3-acetamide amidohydrolase;indole-3-acetamide amidase | H2O [cytoplasm] + Indole-3-acetamide [cytoplasm] + 0.00124195 prot-A0A8B4BTR4 [unknownCompartment3] → Indole-3-acetate [cytoplasm] + NH3 [cytoplasm] | several | - | SAMN02745208_00438 | -
guanidinobutyramidase | 4-Guanidinobutanamide [cytoplasm] + H2O [cytoplasm] + 0.00141002 prot-A0A8B4BS83 [unknownCompartment3] → 4-Guanidinobutanoate [cytoplasm] + NH3 [cytoplasm] | several | - | SAMN02745208_00898 | -
guanidinobutyramidase | 4-Guanidinobutanamide [cytoplasm] + H2O [cytoplasm] + 0.0020647 prot-A0A8B4BWF5 [unknownCompartment3] → 4-Guanidinobutanoate [cytoplasm] + NH3 [cytoplasm] | several | - | SAMN02745208_01362 | -
guanidinobutyramidase | 4-Guanidinobutanamide [cytoplasm] + H2O [cytoplasm] + 0.00124195 prot-A0A8B4BTR4 [unknownCompartment3] → 4-Guanidinobutanoate [cytoplasm] + NH3 [cytoplasm] | several | - | SAMN02745208_00438 | -
deoxyinosine triphosphate pyrophosphatase | H2O [cytoplasm] + dITP [cytoplasm] + 0.0394466 prot-A0A8B4BW58 [unknownCompartment3] → PPi [cytoplasm] + dIMP [cytoplasm] | several | - | SAMN02745208_01592 | -
selenophosphate synthetase;selenide, water dikinase | ATP [cytoplasm] + H2O [cytoplasm] + Hydrogen-selenide [cytoplasm] + 6.2214 prot-A0A8B4BVQ9 [unknownCompartment3] → AMP [cytoplasm] + Phosphate [cytoplasm] + Selenophosphoric-acid [cytoplasm] | several | - | SAMN02745208_02255 | -
CoB-CoM heterodisulfide reductase | CoM-S-S-CoB [cytoplasm] + Dihydromethanophenazine [cytoplasm] + 0.197196 prot-A0A8B4BYC5 [unknownCompartment3] → Coenzyme-B [cytoplasm] + Coenzyme-M [cytoplasm] + Methanophenazine [cytoplasm] | several | - | SAMN02745208_01988 | -
3,4-dihydroxyphenylglycolaldehyde reductase | 3-4-Dihydroxymandelaldehyde [cytoplasm] + H+ [cytoplasm] + NADH [cytoplasm] + 0.00616157 prot-A0A8B4BVZ3 [unknownCompartment3] → 3-4-Dihydroxyphenylethyleneglycol [cytoplasm] + NAD [cytoplasm] | several | - | SAMN02745208_01201 | -
3,4-dihydroxyphenylglycolaldehyde reductase | 3-4-Dihydroxymandelaldehyde [cytoplasm] + H+ [cytoplasm] + NADH [cytoplasm] + 0.00706848 prot-A0A8B4BWX8 [unknownCompartment3] → 3-4-Dihydroxyphenylethyleneglycol [cytoplasm] + NAD [cytoplasm] | several | - | SAMN02745208_02746 | -
3,4-dihydroxyphenylglycolaldehyde reductase | 3-4-Dihydroxymandelaldehyde [cytoplasm] + H+ [cytoplasm] + NADH [cytoplasm] + 0.0161249 prot-A0A8B4BUT8 [unknownCompartment3] → 3-4-Dihydroxyphenylethyleneglycol [cytoplasm] + NAD [cytoplasm] | several | - | SAMN02745208_01345 | -
5-hydroxyindole acetaldehyde dehydrogenase | 5-Hydroxyindoleacetaldehyde [cytoplasm] + H2O [cytoplasm] + NAD [cytoplasm] + 0.00749653 prot-A0A8B4BTY1 [unknownCompartment3] → 5-Hydroxyindoleacetate [cytoplasm] + H+ [cytoplasm] + NADH [cytoplasm] | several | - | SAMN02745208_00509 | -
uroporphyrinogen-I decarboxylase;uroporphyrinogen I decarboxylase;uroporphyrinogen decarboxylase | Uroporphyrinogen-I [cytoplasm] + 88.134 prot-A0A8B4BRP6 [unknownCompartment3] → 4 CO2 [cytoplasm] + Coproporphyrinogen-I [cytoplasm] | several | - | SAMN02745208_00517 | -
4-acetamidobutanal dehydrogenase | H2O [cytoplasm] + N4-Acetylaminobutanal [cytoplasm] + NAD [cytoplasm] + 0.00749653 prot-A0A8B4BTY1 [unknownCompartment3] → 4-Acetamidobutanoate [cytoplasm] + H+ [cytoplasm] + NADH [cytoplasm] | several | - | SAMN02745208_00509 | -
arbutin 6-phosphate glucohydrolase;arbutin-6-phosphate glucohydrolase | Arbutin-6-phosphate [cytoplasm] + H2O [cytoplasm] + 0.0786097 prot-A0A8B4BZH3 [unknownCompartment3] → Hydroquinone [cytoplasm] + beta-D-Glucose-6-phosphate [cytoplasm] | several | - | SAMN02745208_03040 | -
salicin 6-phosphate glucohydrolase | H2O [cytoplasm] + Salicin-6-phosphate [cytoplasm] + 0.0786097 prot-A0A8B4BZH3 [unknownCompartment3] → Salicyl-alcohol [cytoplasm] + beta-D-Glucose-6-phosphate [cytoplasm] | several | - | SAMN02745208_03040 | -
5-dehydro-2-deoxyphosphogluconate aldolase;2-deoxy-5-keto-D-gluconate 6-phosphate aldolase | 2-Deoxy-5-keto-D-gluconic-acid-6-phosphate [cytoplasm] + 0.175914 prot-A0A8B4BYP2 [unknownCompartment3] → 3-Oxopropanoate [cytoplasm] + Glycerone-phosphate [cytoplasm] | several | - | SAMN02745208_02692 | -
amidase;acrylamide amidase | Acrylamide [cytoplasm] + H2O [cytoplasm] + 0.0305272 prot-A0A8B4BS83 [unknownCompartment3] → Acrylic-acid [cytoplasm] + NH3 [cytoplasm] | several | - | SAMN02745208_00898 | -
amidase;acrylamide amidase | Acrylamide [cytoplasm] + H2O [cytoplasm] + 0.0447011 prot-A0A8B4BWF5 [unknownCompartment3] → Acrylic-acid [cytoplasm] + NH3 [cytoplasm] | several | - | SAMN02745208_01362 | -
amidase;acrylamide amidase | Acrylamide [cytoplasm] + H2O [cytoplasm] + 0.0268885 prot-A0A8B4BTR4 [unknownCompartment3] → Acrylic-acid [cytoplasm] + NH3 [cytoplasm] | several | - | SAMN02745208_00438 | -
2-hydroxycyclohexanecarboxyl-CoA dehydrogenase | 2-Hydroxycyclohexane-1-carboxyl-CoA [cytoplasm] + NAD [cytoplasm] + 0.582086 prot-A0A8B4BV02 [unknownCompartment3] → 2-Ketocyclohexane-1-carboxyl-CoA [cytoplasm] + H+ [cytoplasm] + NADH [cytoplasm] | several | - | SAMN02745208_01418 | -
trichloroethanol:NAD+ oxidoreductase | Chloral-hydrate [cytoplasm] + H+ [cytoplasm] + NADH [cytoplasm] + 0.00616157 prot-A0A8B4BVZ3 [unknownCompartment3] → H2O [cytoplasm] + NAD [cytoplasm] + Trichloroethanol [cytoplasm] | several | - | SAMN02745208_01201 | -
trichloroethanol:NAD+ oxidoreductase | Chloral-hydrate [cytoplasm] + H+ [cytoplasm] + NADH [cytoplasm] + 0.00706848 prot-A0A8B4BWX8 [unknownCompartment3] → H2O [cytoplasm] + NAD [cytoplasm] + Trichloroethanol [cytoplasm] | several | - | SAMN02745208_02746 | -
lipoate adenylyl transferase;lipoate-protein ligase;lipoate-ATP adenylate transferase | ATP [cytoplasm] + Lipoate [cytoplasm] + 78.4524 prot-A0A8B4BRJ4 [unknownCompartment3] → Lipoyl-AMP [cytoplasm] + PPi [cytoplasm] | several | - | SAMN02745208_00505 | -
R08087 | (R)-(+)-Citronellal [cytoplasm] + H2O [cytoplasm] + NAD [cytoplasm] + 1.64485 prot-A0A8B4BT49 [unknownCompartment3] → Citronellate [cytoplasm] + H+ [cytoplasm] + NADH [cytoplasm] | several | - | SAMN02745208_00439 | -
R08096 | (S)-(-)-Citronellal [cytoplasm] + H2O [cytoplasm] + NAD [cytoplasm] + 1.64485 prot-A0A8B4BT49 [unknownCompartment3] → Citronellate [cytoplasm] + H+ [cytoplasm] + NADH [cytoplasm] | several | - | SAMN02745208_00439 | -
5'-deoxy-5-fluorocytidine aminohydrolase | 5--Deoxy-5-fluorocytidine [cytoplasm] + H2O [cytoplasm] + 0.829051 prot-A0A8B4BV52 [unknownCompartment3] → Doxifluridine [cytoplasm] + NH3 [cytoplasm] | several | - | SAMN02745208_01173 | -
alcophosphamide:NAD+ oxidoreductase | Aldophosphamide [cytoplasm] + H+ [cytoplasm] + NADH [cytoplasm] + 0.00616157 prot-A0A8B4BVZ3 [unknownCompartment3] → Alcophosphamide [cytoplasm] + NAD [cytoplasm] | several | - | SAMN02745208_01201 | -
alcophosphamide:NAD+ oxidoreductase | Aldophosphamide [cytoplasm] + H+ [cytoplasm] + NADH [cytoplasm] + 0.00706848 prot-A0A8B4BWX8 [unknownCompartment3] → Alcophosphamide [cytoplasm] + NAD [cytoplasm] | several | - | SAMN02745208_02746 | -
2-phenyl-1,3-propanediol monocarbamate:NAD+ oxidoreductase | 2-Phenyl-1-3-propanediol-monocarbamate [cytoplasm] + NAD [cytoplasm] + 0.00210939 prot-A0A8B4BVZ3 [unknownCompartment3] → 3-Carbamoyl-2-phenylpropionaldehyde [cytoplasm] + H+ [cytoplasm] + NADH [cytoplasm] | several | - | SAMN02745208_01201 | -
2-phenyl-1,3-propanediol monocarbamate:NAD+ oxidoreductase | 2-Phenyl-1-3-propanediol-monocarbamate [cytoplasm] + NAD [cytoplasm] + 0.00241987 prot-A0A8B4BWX8 [unknownCompartment3] → 3-Carbamoyl-2-phenylpropionaldehyde [cytoplasm] + H+ [cytoplasm] + NADH [cytoplasm] | several | - | SAMN02745208_02746 | -
4-hydroxy-5-phenyltetrahydro-1,3-oxazin-2-one:NAD+ oxidoreductase | 4-Hydroxy-5-phenyltetrahydro-1-3-oxazin-2-one [cytoplasm] + NAD [cytoplasm] + 0.00210939 prot-A0A8B4BVZ3 [unknownCompartment3] → 5-Phenyl-1-3-oxazinane-2-4-dione [cytoplasm] + H+ [cytoplasm] + NADH [cytoplasm] | several | - | SAMN02745208_01201 | -
4-hydroxy-5-phenyltetrahydro-1,3-oxazin-2-one:NAD+ oxidoreductase | 4-Hydroxy-5-phenyltetrahydro-1-3-oxazin-2-one [cytoplasm] + NAD [cytoplasm] + 0.00241987 prot-A0A8B4BWX8 [unknownCompartment3] → 5-Phenyl-1-3-oxazinane-2-4-dione [cytoplasm] + H+ [cytoplasm] + NADH [cytoplasm] | several | - | SAMN02745208_02746 | -
molybdopterin adenylyltransferase | ATP [cytoplasm] + Molybdopterin [cytoplasm] + 4247.45 prot-A0A8B4BS28 [unknownCompartment3] → Adenylated-molybdopterin [cytoplasm] + PPi [cytoplasm] | several | - | SAMN02745208_00196 | -
molybdopterin molybdotransferase | Adenylated-molybdopterin [cytoplasm] + Molybdate [cytoplasm] + 5.04189 prot-A0A8B4BSR0 [unknownCompartment3] → AMP [cytoplasm] + H2O [cytoplasm] + Molybdoenzyme-molybdenum-cofactor [cytoplasm] | several | - | SAMN02745208_00194 | -
7-cyano-7-deazaguanine synthase | 7-Carboxy-7-carbaguanine [cytoplasm] + ATP [cytoplasm] + NH3 [cytoplasm] + 0.40513 prot-A0A8B4BYT7 [unknownCompartment3] → 7-Cyano-7-carbaguanine [cytoplasm] + ADP [cytoplasm] + H2O [cytoplasm] + Phosphate [cytoplasm] | several | - | SAMN02745208_02143 | -
acyl-CoA synthetase;3-[(3aS,4S,7aS)-7a-methyl-1,5-dioxo-octahydro-1H-inden-4-yl]propanoyl:CoA ligase | ATP [cytoplasm] + CoA [cytoplasm] + DOHNAA [cytoplasm] + 2.08181 prot-A0A8B4BW49 [unknownCompartment3] → AMP [cytoplasm] + HIP-CoA [cytoplasm] + PPi [cytoplasm] | several | - | SAMN02745208_01582 | -
3-methylmercaptopropionyl-CoA ligase | 3-(Methylthio)propanoate [cytoplasm] + ATP [cytoplasm] + CoA [cytoplasm] + 0.383362 prot-A0A8B4BT18 [unknownCompartment3] → 3-(Methylthio)propanoyl-CoA [cytoplasm] + AMP [cytoplasm] + PPi [cytoplasm] | several | - | SAMN02745208_00330 | -
2-iminobutanoate deaminase | 2-Iminobutanoate [cytoplasm] + H2O [cytoplasm] + 15.3424 prot-A0A8B4BU31 [unknownCompartment3] → 2-Oxobutyrate [cytoplasm] + NH3 [cytoplasm] | several | - | SAMN02745208_01029 | -
2-iminopropanoate deaminase | 2-Iminopropanoate [cytoplasm] + H2O [cytoplasm] + 13.2291 prot-A0A8B4BU31 [unknownCompartment3] → NH3 [cytoplasm] + Pyruvate [cytoplasm] | several | - | SAMN02745208_01029 | -
NAD+ phosphohydrolase | H2O [cytoplasm] + NAD [cytoplasm] + 1.16646e-05 prot-A0A8B4BS04 [unknownCompartment3] → AMP [cytoplasm] + H+ [cytoplasm] + NMN [cytoplasm] | several | - | SAMN02745208_01018 | -
ATP:nicotinamide-nucleotide adenylyltransferase | ATP [cytoplasm] + H+ [cytoplasm] + NMN [cytoplasm] + 1.10788 prot-A0A8B4BRG3 [unknownCompartment3] → NAD [cytoplasm] + PPi [cytoplasm] | several | - | SAMN02745208_00781 | -
nicotinamide-D-ribonucleotide amidohydrolase | H+ [cytoplasm] + H2O [cytoplasm] + NMN [cytoplasm] + 3.04831 prot-A0A8B4BQ25 [unknownCompartment3] → NH3 [cytoplasm] + Nicotinate-ribonucleotide [cytoplasm] | several | - | SAMN02745208_00059 | -

Subsystem: 10. Xenobiotics biodegradation and metabolism